Pathway: Oxidative phosphorylation - Hyphomicrobium sp. 1Nfss2.1
KEGG pathway hyph00190
Organism: Hyphomicrobium sp. 1Nfss2.1 (Prokaryotes > Bacteria > Alphaproteobacteria > Hyphomicrobium)
The steps and any description are KEGG's general ones. This genome's genes are matched to them by orthology.
Only part of this genome's gene assignments is listed here.
Class: Metabolism > Energy metabolism

Reactions:
  Succinate + Quinone => Fumarate + Hydroquinone. Quinone + Succinate <=> Hydroquinone + Fumarate (R02164, EC 1.3.5.1). Catalysed by succinate dehydrogenase iron-sulfur subunit: sdhB (HNF_2417).
  Ubiquinone + NADH + H+ => Ubiquinol + NAD+. Ubiquinone + NADH + H+ + 4 H+ <=> Ubiquinol + NAD+ + 4 H+ (R11945, EC 7.1.1.2). Catalysed by NADH-quinone oxidoreductase subunit A: nuoA (HNF_0830); NADH-quinone oxidoreductase subunit B: nuoB (HNF_0829); NADH-quinone oxidoreductase subunit D: nuoD (HNF_0823); NADH-quinone oxidoreductase subunit E: nqo (HNF_0821); NADH-quinone oxidoreductase subunit F: nuoF (HNF_0820); NADH-quinone oxidoreductase subunit H: nuoH (HNF_0817); NADH-quinone oxidoreductase subunit I: nuoI (HNF_0815); NADH-quinone oxidoreductase subunit J: nuoJ (HNF_0814); NADH-quinone oxidoreductase subunit K: nuoK (HNF_0813); NADH-quinone oxidoreductase subunit L: nqo (HNF_0812); NADH-quinone oxidoreductase subunit M: nuoM (HNF_0811); NADH-quinone oxidoreductase subunit N: nuoN (HNF_0810).

Other genes on the map:
  fixP (HNF_0850): cytochrome c oxidase cbb3-type subunit III [K00406]
  ccoP (HNF_3515): cytochrome c oxidase cbb3-type subunit III [K00406]
  HNF_3514: cytochrome c oxidase cbb3-type subunit IV [K00407]
  HNF_1544: ubiquinol-cytochrome c reductase cytochrome b subunit [K00412]
  petC (HNF_1543): ubiquinol-cytochrome c reductase cytochrome c1 subunit [K00413]
  HNF_2801: cytochrome bd ubiquinol oxidase subunit I [K00425; EC 7.1.1.7]
  ppk (HNF_3136): polyphosphate kinase [K00937; EC 2.7.4.1]
  atpE (HNF_2118): F-type H+-transporting ATPase subunit c [K02110]
  atpA (HNF_2387): F-type H+/Na+-transporting ATPase subunit alpha [K02111; EC 7.1.2.2, 7.2.2.1]
  atpD (HNF_2384): F-type H+/Na+-transporting ATPase subunit beta [K02112; EC 7.1.2.2, 7.2.2.1]
  atpH (HNF_2388): F-type H+-transporting ATPase subunit delta [K02113]
  atpC (HNF_2382): F-type H+-transporting ATPase subunit epsilon [K02114]
  atpG (HNF_2386): F-type H+-transporting ATPase subunit gamma [K02115]
  ctaB (HNF_2137): heme o synthase [K02257; EC 2.5.1.141]
  ctaG (HNF_2135): cytochrome c oxidase assembly protein subunit 11 [K02258]
  ctaD (HNF_2138): cytochrome c oxidase subunit I [K02274; EC 7.1.1.9]
  HNF_2139: cytochrome c oxidase subunit II [K02275; EC 7.1.1.9]
  ctaE (HNF_2134): cytochrome c oxidase subunit III [K02276; EC 7.1.1.9]

Modules complete in this genome:
  Cytochrome c oxidase, cbb3-type (M00156)
  NADH:quinone oxidoreductase, prokaryotes (M00144)
  Succinate dehydrogenase, prokaryotes (M00149)
  Cytochrome bc1 complex respiratory unit (M00151)
  Cytochrome c oxidase, prokaryotes (M00155)
  F-type ATPase, prokaryotes and chloroplasts (M00157)
